Pathway: Biosynthesis of various siderophores - Staphylococcus aureus subsp. aureus 71193 (MSSA)
KEGG pathway sud00975
Organism: Staphylococcus aureus subsp. aureus 71193 (MSSA) (Prokaryotes > Bacteria > Bacilli > Staphylococcus)
Derived from the reference map by orthology, which does not show that the pathway is active here.
Class: Metabolism > Biosynthesis of other secondary metabolites

## Staphyloferrin B biosynthesis, L-serine => staphyloferrin B (module M00875, complete in this genome)
1) L-Serine => O-Phospho-L-serine. ATP + L-Serine <=> ADP + O-Phospho-L-serine (R12344, EC 2.7.1.225). Catalysed by L-serine kinase (ATP) / ParB family transcriptional regulator, heme-responsive regulator: ST398NM01_0136.
2) O-Phospho-L-serine => N-[(2S)-2-Amino-2-carboxyethyl]-L-glutamate. O-Phospho-L-serine + L-Glutamate <=> N-[(2S)-2-Amino-2-carboxyethyl]-L-glutamate + Orthophosphate (R11705, EC 2.5.1.140). Catalysed by N-(2-amino-2-carboxyethyl)-L-glutamate synthase: ST398NM01_0127.
3) N-[(2S)-2-Amino-2-carboxyethyl]-L-glutamate => L-2,3-Diaminopropanoate. N-[(2S)-2-Amino-2-carboxyethyl]-L-glutamate + NAD+ + H2O <=> 2-Oxoglutarate + L-2,3-Diaminopropanoate + NADH + H+ (R11655, EC 1.5.1.51). Catalysed by N-[(2S)-2-amino-2-carboxyethyl]-L-glutamate dehydrogenase: ST398NM01_0128.
4) L-2,3-Diaminopropanoate + Citrate => 2-[(L-Alanin-3-ylcarbamoyl)methyl]-2-hydroxybutanedioate. ATP + L-2,3-Diaminopropanoate + Citrate <=> AMP + Diphosphate + 2-[(L-Alanin-3-ylcarbamoyl)methyl]-2-hydroxybutanedioate (R12308, EC 6.3.2.54). Catalysed by L-2,3-diaminopropanoate---citrate ligase: ST398NM01_0132.
5) 2-[(L-Alanin-3-ylcarbamoyl)methyl]-2-hydroxybutanedioate => 2-[(2-Aminoethylcarbamoyl)methyl]-2-hydroxybutanedioate. 2-[(L-Alanin-3-ylcarbamoyl)methyl]-2-hydroxybutanedioate <=> 2-[(2-Aminoethylcarbamoyl)methyl]-2-hydroxybutanedioate + CO2 (R12309, EC 4.1.1.117). Catalysed by 2-[(L-alanin-3-ylcarbamoyl)methyl]-2-hydroxybutanedioate decarboxylase: ST398NM01_0135.
6) 2-[(2-Aminoethylcarbamoyl)methyl]-2-hydroxybutanedioate => 2-[(L-Alanin-3-ylcarbamoyl)methyl]-3-(2-aminoethylcarbamoyl)-2-hydroxypropanoate. ATP + 2-[(2-Aminoethylcarbamoyl)methyl]-2-hydroxybutanedioate + L-2,3-Diaminopropanoate <=> AMP + Diphosphate + 2-[(L-Alanin-3-ylcarbamoyl)methyl]-3-(2-aminoethylcarbamoyl)-2-hydroxypropanoate (R12311, EC 6.3.2.55). Catalysed by 2-[(L-alanin-3-ylcarbamoyl)methyl]-3-(2-aminoethylcarbamoyl)-2-hydroxypropanoate/diaminobutyryl-citryl-ethanolamine synthase: ST398NM01_0133.
7) 2-[(L-Alanin-3-ylcarbamoyl)methyl]-3-(2-aminoethylcarbamoyl)-2-hydroxypropanoate => Staphyloferrin B. ATP + 2-[(L-Alanin-3-ylcarbamoyl)methyl]-3-(2-aminoethylcarbamoyl)-2-hydroxypropanoate + 2-Oxoglutarate <=> AMP + Diphosphate + Staphyloferrin B (R12312, EC 6.3.2.56). Catalysed by staphyloferrin B/achromobactin synthase: ST398NM01_0129.

## Staphyloferrin A biosynthesis, L-ornithine => staphyloferrin A (module M00876, complete in this genome)
1) L-Ornithine <=> D-Ornithine (R00672, EC 5.1.1.12). Catalysed by ornithine racemase: ST398NM01_2238.
2) D-Ornithine + Citrate => N5-Citryl-D-ornithine. D-Ornithine + Citrate + ATP <=> N5-Citryl-D-ornithine + AMP + Diphosphate (R12353, EC 6.3.2.58). Catalysed by D-ornithine---citrate ligase: ST398NM01_2241.
3) N5-Citryl-D-ornithine + Citrate => Staphyloferrin A. N5-Citryl-D-ornithine + Citrate + ATP <=> Staphyloferrin A + AMP + Diphosphate (R12354, EC 6.3.2.57). Catalysed by staphyloferrin A synthase: ST398NM01_2239.

## Modules complete in this genome
- Staphyloferrin B biosynthesis, L-serine => staphyloferrin B (M00875)
- Staphyloferrin A biosynthesis, L-ornithine => staphyloferrin A (M00876)
